One subsystem of KBase model GCF_000828655.1, a genome-scale metabolic model of Pseudothermotoga caldifontis AZM44c09: 7 reactions and 2 genes.
The model file names no subsystems; reactions are grouped by the subsystem or pathway that their identifiers have in BiGG, VMH, KEGG or MetaCyc, so a group may be only a fragment of its pathway.

1. 1-Deoxy-D-xylulose-5-phosphate pyruvate-lyase (carboxylating), EC 2.2.1.7
   Pyruvate + H+ + Glyceraldehyde3-phosphate -> CO2 + 1-deoxy-D-xylulose5-phosphate  (cytosol)
   Genes: TSP01S_RS09850
   KEGG R05636

2. ATP:4-methyl-5-(2-hydroxyethyl)-thiazole 2-phosphotransferase, EC 2.7.1.50
   ADP + H+ + 4-Methyl-5--2-phosphoethyl-thiazole -> ATP + 4-Methyl-5--2-hydroxyethyl-thiazole  (cytosol)
   KEGG R04448

3. Thiamin hydrolase, EC 3.5.99.2
   H+ + Toxopyrimidine + 4-Methyl-5--2-hydroxyethyl-thiazole -> H2O + Thiamin  (cytosol)
   KEGG R02133

4. ATP:thiamine diphosphotransferase, EC 2.7.6.2
   ATP + Thiamin <-> AMP + TPP + H+  (cytosol)
   Genes: TSP01S_RS04350
   KEGG R00619

5. ATP:4-amino-2-methyl-5-phosphomethylpyrimidine phosphotransferase, EC 2.7.4.7
   ATP + H+ + 4-Amino-5-phosphomethyl-2-methylpyrimidine -> ADP + 4-Amino-2-methyl-5-diphosphomethylpyrimidine  (cytosol)
   KEGG R04509

6. 2-methyl-4-amino-5-hydroxymethylpyrimidine-diphosphate:4-methyl-5-(2-phosphoethyl)-thiazole 2-methyl-4-aminopyridine-5-methenyltransferase, EC 2.5.1.3
   4-Methyl-5--2-phosphoethyl-thiazole + 4-Amino-2-methyl-5-diphosphomethylpyrimidine -> PPi + Thiamine phosphate  (cytosol)
   KEGG R03223

7. ATP:thiamin-phosphate phosphotransferase, EC 2.7.4.16
   ATP + H+ + Thiamine phosphate -> ADP + TPP  (cytosol)
   KEGG R00617

Genes: TSP01S_RS04350, TSP01S_RS09850

Subsystem: Thiamine metabolism